ijo1366_reduced (dmccloskey/SBaaS): Exchange and demand reactions
Organism: Escherichia coli str. K-12 substr. MG1655
348 reactions.

Boundary reactions, cytoplasm, leaves the system: p-Cresol; 5'-deoxyribose; S-Adenosyl-4-methylthio-2-oxobutanoate; (2R,4S)-2-methyl-2,3,3,4-tetrahydroxytetrahydrofuran.
Boundary reactions, cytoplasm, closed by default: Aminoacetaldehyde; Oxamate.
Boundary reactions, extracellular, closed by default: (R)-Propane-1,2-diol; (S)-Propane-1,2-diol; 1,4-alpha-D-glucan; 1,5-Diaminopentane; 2',3'-Cyclic AMP; 2',3'-Cyclic CMP; 2',3'-Cyclic GMP; 2',3'-Cyclic UMP; 2,3-diaminopropionate; meso-2,6-Diaminoheptanedioate; 2-Dehydro-3-deoxy-D-gluconate; 3,4-Dihydroxyphenylacetaldehyde; 3'-AMP; 3'-cmp; 3'-GMP; 3-hydroxycinnamic acid; 3-Hydroxypropanoate; 3-(3-hydroxy-phenyl)propionate; 3'-UMP; 4-Aminobutanoate; 4-Hydroxyphenylacetaldehyde; 5-Dehydro-D-gluconate; L-alanine-D-glutamate; L-alanine-D-glutamate-meso-2,6-diaminoheptanedioate; L-alanine-D-glutamate-meso-2,6-diaminoheptanedioate-D-alanine; L-alanine-L-glutamate; Acetoacetate; Acetaldehyde; N-Acetyl-D-galactosamine; N-Acetyl-D-galactosamine 1-phosphate; N-Acetyl-D-glucosamine; N-Acetyl-D-glucosamine 1-phosphate; N-Acetyl-D-mannosamine; N-Acetylmuramate; N-Acetylneuraminate; 4-Amino-4-deoxy-L-arabinose modified core oligosaccharide lipid A; O-Acetyl-L-serine; Adenine; Adenosine; Adenosylcobalamin; silver; Agmatine; 2-Oxoglutarate; beta-Alanine; D-Alanine; L-Alanine; D-Alanyl-D-alanine; D-Allose; Allantoin; AMP; N-Acetyl-D-glucosamine(anhydrous)N-Acetylmuramic acid; L-Arabinose; Arbutin; aerobactin minus Fe3; Aerobactin; L-Arginine; L-Ascorbate; L-Asparagine; arsenite; L-Aspartate; Biotin; Butyrate (n-C4:0); butanesulfonate; Calcium; Cobinamide; Cob(I)alamin; Cadmium; Cys-Gly; Choline; N,N'-diacetylchitobiose; Citrate; Chloride; Chloramphenicol; CMP; Co2+; core oligosaccharide lipid A; core oligosaccharide lipid A diphosphate; coprogen; coprogen unloaded (no Fe(III)); L-Carnitine; D-Carnitine; Cytosine; Cu+; Cu2+; Hydrogen cyanide; Cyanate; D-Cysteine; L-Cysteine; Cytidine; Deoxyadenosine; dAMP; Decanoate (n-C10:0); dCMP; Deoxycytidine; Dodecanoate (n-C12:0); dGMP; Deoxyguanosine; Dihydroxyacetone; dIMP; Deoxyinosine; Dimethyl sulfide; Dimethyl sulfoxide; Dopamine; doxorubicin; dTMP; dUMP; Deoxyuridine; (enterobacterial common antigen)x4 core oligosaccharide lipid A; phosphoethanolamine KDO(2)-lipid (A); Enterochelin; Ethanolamine; ethanesulfonate; Ethanol; D-Fructose 6-phosphate; Formaldehyde; Fe2+; Fe3+; Fe(III)dicitrate; ferric 2,3-dihydroxybenzoylserine; Fe(III)hydroxamate; Fe(III)hydoxamate, unloaded; Ferrichrome; Ferrichrome minus Fe(III); Fe-enterobactin; ferroxamine; ferroxamine minus Fe(3); Formate; D-Fructose; fructoselysine; D-Fructuronate; L-Fucose; Fumarate; fusidic acid; D-Glucose 1-phosphate; sn-Glycero-3-phosphocholine; sn-Glycero-3-phosphoethanolamine; Glycerophosphoglycerol; sn-Glycero-3-phospho-1-inositol; Glycerophosphoserine; D-Glucose 6-phosphate; D-Galactose; beta D-Galactose; alpha-D-Galactose 1-phosphate; D-Galactarate; D-Galactonate; L-Galactonate; Galactitol; D-Galacturonate; D-Glucosamine; D-Glucosamine 6-phosphate.
Boundary reactions, extracellular, closed by default: gamma-butyrobetaine; GDP; D-Glucose; D-Gluconate; D-Glucarate; D-Glucuronate; D-Glucuronate 1-phosphate; L-Glutamine; L-Glutamate; Glycine; D-Glyceraldehyde; Glycine betaine; Glycerol; (R)-Glycerate; Glycerol 2-phosphate; Glycerol 3-phosphate; Glycolate; GMP; Guanosine; Oxidized glutathione; Reduced glutathione; GTP; Guanine; H2; Hydrogen peroxide; Hydrogen sulfide; hepta-acylated core oligosaccharide lipid A (E. coli); hepta-acylated KDO(2)-lipid (A); Hexadecanoate (n-C16:0); Hexadecenoate (n-C16:1); Hg2+; L-Histidine; L-Homoserine; Hexanoate (n-C6:0); Hypoxanthine; L-Idonate; L-Isoleucine; IMP; Indole; myo-Inositol; Inosine; Isethionic acid; potassium; KDO(2)-lipid IV(A); D-Lactate; L-Lactate; Lactose; L-Leucine; KDO(2)-lipid (A); cold adapted KDO(2)-lipid (A); Lipoate; L-Lysine; L-Lyxose; D-Malate; L-Malate; Maltose; Maltohexaose; Maltopentaose; Maltotriose; Maltotetraose; D-Mannose; D-Mannose 6-phosphate; 2(alpha-D-Mannosyl)-D-glycerate; Melibiose; D-Methionine; L-Methionine; L-methionine-R-sulfoxide; L-Methionine Sulfoxide; magnesium; minocycline; myo-Inositol hexakisphosphate; S-Methyl-L-methionine; Mn2+; D-Mannitol; Molybdate; methanesulfonate; Nitrous oxide; Sodium; Nicotinate; Ammonium; nickel; NMN; Nitric oxide; Nitrite; Nitrate; novobiocin; (O16 antigen)x4 core oligosaccharide lipid A; O2; Superoxide anion; octadecanoate (n-C18:0); octadecenoate (n-C18:1); octanoate (n-C8:0); Ornithine; Orotate; Phenylacetaldehyde; Phenethylamine; L-Phenylalanine; Protoheme; Phosphate; (R)-Pantothenate; Propionate (n-C3:0); Propanal; Phenylpropanoate; Phosphonate; L-Proline; L-Prolinylglycine; psicoselysine; O-Phospho-L-serine; Putrescine; Pyridoxamine; Pyridoxal; Pyridoxine; Pyruvate; Quinate; alpha-D-Ribose 5-phosphate; rifampin; D-Ribose; L-Rhamnose; D-Sorbitol; Selenate; D-Serine; L-Serine; Shikimate; selenite; sulfur dioxide; Sulfite; Sulfate; Spermidine; Succinate; Sucrose; sulfoacetate; D-tartrate; L-tartrate; Taurine; Thiocyanate; Thiamin; L-Threonine; L-Threonine O-3-phosphate; Thymine; Thymidine; trimethylamine; Trimethylamine N-oxide; Trehalose; L-Tryptophan; Thiosulfate; tetradecanoate (n-C14:0); tetradecenoate (n-C14:1); tetracycline; tungstate; Tyramine.
Boundary reactions, extracellular, closed by default: L-Tyrosine; Phosphotyrosine; UDP-N-acetyl-D-glucosamine; UDP-N-acetyl-D-galactosamine; UDPglucose; UDPgalactose; UDP-D-glucuronate; UMP; Uracil; Urea; Uridine; L-Valine; Xanthine; Xanthosine 5'-phosphate; Xanthosine; D-Xylose; L-Xylulose; Zinc.
Boundary reactions, extracellular, leaves the system: 5-Methylthio-D-ribose; Acetate; CO2; H+; H2O; Methanol; carbon monoxide; Calcium; Cob(I)alamin; Chloride; Co2+; Cu2+; Fe2+; D-Glucose; potassium; magnesium; Mn2+; Molybdate; Ammonium; nickel; O2; Phosphate; Sulfate; Zinc.